Thiamine metabolism in an organism or community that the file does not name
Subsystem of 1313.39228 (emmamglass/PATHGENN), a genome-scale metabolic model of an organism or community that the file does not name. It holds 10 reactions and 12 genes.
The model file names no subsystems; reactions are grouped by the subsystem or pathway that their identifiers have in BiGG, VMH, KEGG or MetaCyc, so a group may be only a fragment of its pathway.
The model names genes by KEGG entries, such as spd:SPD_0628. These are probably homologs, not this organism's own genes.

1. Thiamin Hydrolase, EC 3.5.99.2
   Toxopyrimidine + 4-Methyl-5--2-hydroxyethyl-thiazole => Thiamin + H2O  (cytosol)
   Genes: spd:SPD_0628 or spd:SPD_0622

2. Thiamine Pyrophosphokinase, EC 2.7.6.2
   ATP + Thiamin <=> AMP + TPP + H+  (cytosol)
   Genes: spd:SPD_1779

3. Thiamin Diphosphate Phosphohydrolase, EC 3.6.1.15
   H2O + TPP <=> Phosphate + H+ + Thiamine phosphate  (cytosol)
   Genes: spn:SP_1984 or ert:EUR_27860 or psuu:Psuf_007680

4. Tmp-Ppase, EC 2.5.1.3
   4-Methyl-5--2-phosphoethyl-thiazole + 4-Amino-2-methyl-5-diphosphomethylpyrimidine + H+ <=> Thiamine phosphate + PPi  (cytosol)
   Genes: sjj:SPJ_0658 or spn:SP_0725

5. Rxnqt-4191.D, EC 3.1.3.-, 3.1.3.100, 3.1.3.2
   H2O + Thiamine phosphate => Phosphate + H+ + Thiamin  (cytosol)
   Genes: spn:SP_1984 or ert:EUR_27860 or psuu:Psuf_007680

6. Thiamin Monophosphate Phosphohydrolase, EC 3.1.3.-, 3.1.3.100, 3.1.3.2
   Phosphate + H+ + Thiamin => H2O + Thiamine phosphate  (cytosol)

7. ATP:thiamine phosphotransferase, EC 2.7.1.89
   ADP + Thiamine phosphate => ATP + Thiamin  (cytosol)
   Genes: zal:AZF00_06200

8. Hydroxymethylpyrimidine Kinase (Phosphorylating), EC 2.7.1.49
   ATP + Toxopyrimidine <=> ADP + H+ + 4-Amino-5-phosphomethyl-2-methylpyrimidine  (cytosol)
   Genes: spd:SPD_0632

9. Hydroxymethylpyrimidine Phosphokinase, EC 2.7.4.7
   4-Amino-5-phosphomethyl-2-methylpyrimidine + ATP <=> ADP + 4-Amino-2-methyl-5-diphosphomethylpyrimidine  (cytosol)
   Genes: spd:SPD_0632

10. Hydroxyethylthiazole Kinase, EC 2.7.1.50
   ATP + 4-Methyl-5--2-hydroxyethyl-thiazole <=> ADP + H+ + 4-Methyl-5--2-phosphoethyl-thiazole  (cytosol)
   Genes: spn:SP_0724 or spd:SPD_0623

Genes: spd:SPD_0628, spd:SPD_0622, sjj:SPJ_0658, spn:SP_0725, spd:SPD_0632, spn:SP_1984, ert:EUR_27860, psuu:Psuf_007680, spn:SP_0724, spd:SPD_0623, zal:AZF00_06200, spd:SPD_1779